Cardiolipin Biosynthesis CL(16:0/18:1(11Z)/20:4(5Z,8Z,11Z,14Z)/20:4(5Z,8Z,11Z,14Z)) (SMP0092660, PW093681)

Organism: Rattus norvegicus
Category: Metabolite Pathway / Metabolic

Summary:
Cardiolipin (CL) is an important component of the inner mitochondrial membrane where it constitutes about 20% of the total lipid composition. It is essential for the optimal function of numerous enzymes that are involved in mitochondrial energy metabolism (Wikipedia). Cardiolipin biosynthesis occurs mainly in the mitochondria, but there also exists an alternative synthesis route for CDP-diacylglycerol that takes place in the endoplasmic reticulum. This second route may supplement this pathway. All membrane-localized enzymes are coloured dark green in the image. First, dihydroxyacetone phosphate (or glycerone phosphate) from glycolysis is used by the cytosolic enzyme glycerol-3-phosphate dehydrogenase [NAD(+)] to synthesize sn-glycerol 3-phosphate. Second, the mitochondrial outer membrane enzyme glycerol-3-phosphate acyltransferase esterifies an acyl-group to the sn-1 position of sn-glycerol 3-phosphate to form 1-acyl-sn-glycerol 3-phosphate (lysophosphatidic acid or LPA). Third, the enzyme 1-acyl-sn-glycerol-3-phosphate acyltransferase converts LPA into phosphatidic acid (PA or 1,2-diacyl-sn-glycerol 3-phosphate) by esterifying an acyl-group to the sn-2 position of the glycerol backbone. PA is then transferred to the inner mitochondrial membrane to continue cardiolipin synthesis. Fourth, magnesium-dependent phosphatidate cytidylyltransferase catalyzes the conversion of PA into CDP-diacylglycerol. Fifth, CDP-diacylglycerol--glycerol-3-phosphate 3-phosphatidyltransferase synthesizes phosphatidylglycerophosphate (PGP). Sixth, phosphatidylglycerophosphatase and protein-tyrosine phosphatase dephosphorylates PGP to form phosphatidylglycerol (PG). Last, cardiolipin synthase catalyzes the synthesis of cardiolipin by transferring a phosphatidyl group from a second CDP-diacylglycerol to PG. It requires a divalent metal cation cofactor.

Steps:
1. NADH + Dihydroxyacetone phosphate + Hydrogen Ion => NAD + Glycerol 3-phosphate; catalysed by Glycerol-3-phosphate dehydrogenase [NAD(+)], cytoplasmic (Gpd1l)
2. Palmityl-CoA + Glycerol 3-phosphate => Coenzyme A + LPA(16:0/0:0); catalysed by Glycerol-3-phosphate acyltransferase 2, mitochondrial (Gpat2)
3. LPA(16:0/0:0) + cis-Vaccenoyl-CoA => Coenzyme A + PA(16:0/18:1(11Z)); catalysed by 1-acylglycerol-3-phosphate O-acyltransferase 1
4. Transport: PA(16:0/18:1(11Z)) [Mitochondrial Outer Membrane] => PA(16:0/18:1(11Z)) [Mitochondrial Inner Membrane]
5. Cytidine triphosphate + PA(16:0/18:1(11Z)) => CDP-DG(16:0/18:1(11Z)) + Pyrophosphate; catalysed by Phosphatidate cytidylyltransferase (Cds2); EC 2.7.7.41
6. CDP-DG(16:0/18:1(11Z)) + Glycerol 3-phosphate => Cytidine monophosphate + PGP(16:0/18:1(11Z)); catalysed by CDP-diacylglycerol--glycerol-3-phosphate 3-phosphatidyltransferase (Pgs1); EC 2.7.8.5
7. Water + PGP(16:0/18:1(11Z)) => PG(16:0/18:1(11Z)) + Phosphate; catalysed by Phosphatidylglycerophosphatase and protein-tyrosine phosphatase 1 (Ptpmt1)
8. PG(16:0/18:1(11Z)) + CDP-DG(20:4(5Z,8Z,11Z,14Z)/20:4(5Z,8Z,11Z,14Z)) => Cytidine monophosphate + CL(16:0/18:1(11Z)/20:4(5Z,8Z,11Z,14Z)/20:4(5Z,8Z,11Z,14Z)); catalysed by Cardiolipin synthase (CMP-forming) (Crls1)

Linked pathways:
Glycolysis via Dihydroxyacetone phosphate

Proteins:
Phosphatidate cytidylyltransferase (Cds2, G3V8W2); Phosphatidylglycerophosphatase and protein-tyrosine phosphatase 1 (Ptpmt1, G3V7B6); CDP-diacylglycerol--glycerol-3-phosphate 3-phosphatidyltransferase (Pgs1, D4A5W8); Cardiolipin synthase (CMP-forming) (Crls1, Q5U2V5); Glycerol-3-phosphate dehydrogenase [NAD(+)] (Gpd1l, D3ZAP9); Glycerol-3-phosphate acyltransferase 2, mitochondrial (Gpat2, D3ZI76); 1-acylglycerol-3-phosphate O-acyltransferase 1

Metabolites:
CDP-DG(16:0/18:1(11Z)); CDP-DG(20:4(5Z,8Z,11Z,14Z)/20:4(5Z,8Z,11Z,14Z)); CL(16:0/18:1(11Z)/20:4(5Z,8Z,11Z,14Z)/20:4(5Z,8Z,11Z,14Z)); Coenzyme A; Cytidine monophosphate; Cytidine triphosphate; Dihydroxyacetone phosphate; Glycerol 3-phosphate; Hydrogen Ion; LPA(16:0/0:0); NAD; NADH; PA(16:0/18:1(11Z)); PG(16:0/18:1(11Z)); PGP(16:0/18:1(11Z)); Palmityl-CoA; Phosphate; Pyrophosphate; Water; cis-Vaccenoyl-CoA

References:
PMID 15057822, PMID 22673903, PMID 15489334, PMID 15632090